One subsystem of 1776383.0 (lanl/friendlyNets), a genome-scale metabolic model of Clostridium sp. SN20: 25 reactions and 13 genes.
The model file names no subsystems; reactions are grouped by the subsystem or pathway that their identifiers have in BiGG, VMH, KEGG or MetaCyc, so a group may be only a fragment of its pathway.

1. (3R)-3-Hydroxybutanoyl-[acyl-carrier-protein] hydro-lyase, EC 2.3.1.85, 2.3.1.86, 4.2.1.58
   (R)-3-Hydroxyoctanoyl-[acyl-carrier protein] ⇌ (2E)-Octenoyl-[acp] + H2O  (cytosol)
   Genes: WP_268060557.1

2. (3R)-3-Hydroxybutanoyl-[acyl-carrier-protein] hydro-lyase, EC 4.2.1.58
   (R)-3-Hydroxybutanoyl-[acyl-carrier protein] ⇌ But-2-enoyl-[acyl-carrier protein] + H2O  (cytosol)
   Genes: WP_268060557.1

3. (3R)-3-Hydroxypalmitoyl-[acyl-carrier-protein] hydro-lyase, EC 2.3.1.85, 2.3.1.86, 4.2.1.59
   HMA ⇌ (2E)-Tetradecenoyl-[acp] + H2O  (cytosol)
   Genes: WP_268060557.1

4. (3R)-3-Hydroxypalmitoyl-[acyl-carrier-protein]:NADP+ oxidoreductase, EC 1.1.1.100, 2.3.1.85, 2.3.1.86
   R-3-hydroxypalmitoyl-acyl-carrierprotein- + NADP ⇌ 3-oxohexadecanoyl-acp + NADPH  (cytosol)
   Genes: WP_268060968.1 or WP_268060560.1

5. (3R)-3-Hydroxydodecanoyl-[acyl-carrier-protein]:NADP+ oxidoreductase, EC 1.1.1.100, 2.3.1.85, 2.3.1.86
   D-3-Hydroxydodecanoyl-[acp] + NADP ⇌ NADPH + 3-oxododecanoyl-acp  (cytosol)
   Genes: WP_268060968.1 or WP_268060560.1

6. (3R)-3-Hydroxydecanoyl-[acyl-carrier-protein]:NADP+ oxidoreductase, EC 1.1.1.100, 2.3.1.85, 2.3.1.86
   (R)-3-Hydroxydecanoyl-[acyl-carrier protein] + NADP ⇌ 3-oxodecanoyl-acp + NADPH + H+  (cytosol)
   Genes: WP_268060968.1 or WP_268060560.1

7. Oleoyl-[acyl-carrier-protein] hydrolase, EC 2.3.1.85, 3.1.2.14
   hexadecanoyl-acp + H2O → Palmitate + ACP  (cytosol)
   Genes: WP_268060571.1

8. Palmitate:CoA ligase (AMP-forming), EC 6.2.1.3
   ATP + CoA + Palmitate → Palmitoyl-CoA + PPi + AMP + H+  (cytosol)
   Genes: WP_268059992.1 or WP_268063038.1

9. Malonyl-CoA:[acyl-carrier-protein] S-malonyltransferase, EC 2.3.1.39, 2.3.1.85, 2.3.1.86
   H+ + Malonyl-CoA + ACP ⇌ CoA + Malonyl-acyl-carrierprotein-  (cytosol)
   Genes: WP_268061921.1 or WP_268060563.1 or WP_268060561.1

10. butyryl-[acyl-carrier protein]:malonyl-[acyl-carrier-protein] C-acyltransferase (decarboxylating), EC 2.3.1.179, 2.3.1.180, 2.3.1.41
   Butyryl-ACP + Malonyl-acyl-carrierprotein- → 3-Oxohexanoyl-[acp] + CO2 + ACP  (cytosol)
   Genes: WP_268060559.1

11. (3R)-3-Hydroxyhexanoyl-[acyl-carrier-protein]:NADP+ oxidoreductase, EC 1.1.1.100, 2.3.1.85, 2.3.1.86
   D-3-Hydroxyhexanoyl-[acp] + NADP ⇌ NADPH + 3-Oxohexanoyl-[acp]  (cytosol)
   Genes: WP_268060968.1 or WP_268060560.1

12. acetyl-CoA:[acyl-carrier-protein] S-acetyltransferase, EC 2.3.1.179, 2.3.1.180, 2.3.1.38
   Acetyl-CoA + ACP ⇌ CoA + Acetyl-ACP  (cytosol)
   Genes: WP_268061921.1 or WP_268060563.1

13. Acyl-[acyl-carrier-protein]:malonyl-[acyl-carrier-protein] C-acyltransferase (decarboxylating), EC 2.3.1.179, 2.3.1.180, 2.3.1.41
   Acetyl-ACP + Malonyl-acyl-carrierprotein- → CO2 + Acetoacetyl-ACP + ACP  (cytosol)
   Genes: WP_268060559.1

14. (3R)-3-Hydroxybutanoyl-[acyl-carrier protein]:NADP+ oxidoreductase, EC 1.1.1.100, 2.3.1.85, 2.3.1.86
   NADP + (R)-3-Hydroxybutanoyl-[acyl-carrier protein] ⇌ NADPH + Acetoacetyl-ACP  (cytosol)
   Genes: WP_268060968.1 or WP_268060560.1

15. hexanoyl-[acyl-carrier protein]:malonyl-[acyl-carrier-protein] C-acyltransferase (decarboxylating), EC 2.3.1.179, 2.3.1.180, 2.3.1.41
   Hexanoyl-ACP + H+ + Malonyl-acyl-carrierprotein- → 3-oxooctanoyl-acp + CO2 + ACP  (cytosol)
   Genes: WP_268060559.1

16. (3R)-3-Hydroxyoctanoyl-[acyl-carrier-protein]:NADP+ oxidoreductase, EC 1.1.1.100, 2.3.1.85, 2.3.1.86
   NADP + (R)-3-Hydroxyoctanoyl-[acyl-carrier protein] ⇌ NADPH + H+ + 3-oxooctanoyl-acp  (cytosol)
   Genes: WP_268060968.1 or WP_268060560.1

17. FabH, EC 2.3.1.180
   Acetyl-CoA + Malonyl-acyl-carrierprotein- → Acetoacetyl-ACP + CoA + CO2  (cytosol)
   Genes: WP_268060564.1

18. Decanoyl-[acyl-carrier protein]:malonyl-[acyl-carrier-protein] C-acyltransferase (decarboxylating), EC 2.3.1.179, 2.3.1.180, 2.3.1.41
   Decanoyl-ACP + Malonyl-acyl-carrierprotein- → 3-oxododecanoyl-acp + CO2 + ACP  (cytosol)
   Genes: WP_268060559.1

19. dodecanoyl-[acyl-carrier-protein]:malonyl-[acyl-carrier-protein] C-acyltransferase (decarboxylating), EC 2.3.1.179, 2.3.1.180, 2.3.1.41
   Dodecanoyl-ACP + Malonyl-acyl-carrierprotein- → 3-oxotetradecanoyl-acp + CO2 + ACP  (cytosol)
   Genes: WP_268060559.1

20. (3R)-3-Hydroxytetradecanoyl-[acyl-carrier-protein]:NADP+ oxidoreductase, EC 1.1.1.100, 2.3.1.85, 2.3.1.86
   NADP + HMA ⇌ NADPH + 3-oxotetradecanoyl-acp  (cytosol)
   Genes: WP_268060968.1 or WP_268060560.1

21. Tetradecanoyl-[acyl-carrier protein]:malonyl-[acyl-carrier-protein] C-acyltransferase (decarboxylating), EC 2.3.1.179, 2.3.1.180, 2.3.1.41
   Myristoyl-ACP + Malonyl-acyl-carrierprotein- → CO2 + 3-oxohexadecanoyl-acp + ACP  (cytosol)
   Genes: WP_268060559.1

22. Octanoyl-[acyl-carrier protein]:malonyl-[acyl-carrier-protein] C-acyltransferase (decarboxylating), EC 2.3.1.179, 2.3.1.180, 2.3.1.41
   Octanoyl-ACP + Malonyl-acyl-carrierprotein- → CO2 + 3-oxodecanoyl-acp + ACP  (cytosol)
   Genes: WP_268060559.1

23. (3R)-3-Hydroxybutanoyl-[acyl-carrier-protein] hydro-lyase, EC 2.3.1.85, 2.3.1.86, 4.2.1.58
   D-3-Hydroxyhexanoyl-[acp] ⇌ (2E)-Hexenoyl-[acp] + H2O  (cytosol)
   Genes: WP_268060557.1

24. (3R)-3-Hydroxybutanoyl-[acyl-carrier-protein] hydro-lyase, EC 2.3.1.85, 2.3.1.86, 4.2.1.58
   D-3-Hydroxydodecanoyl-[acp] ⇌ (2E)-Dodecenoyl-[acp] + H2O  (cytosol)
   Genes: WP_268060557.1

25. Acetyl-CoA:carbon-dioxide ligase (ADP-forming), EC 6.4.1.2
   ATP + Acetyl-CoA + H2CO3 → ADP + Phosphate + H+ + Malonyl-CoA  (cytosol)
   Genes: WP_268060554.1 or WP_268060555.1

Subsystem: Fatty acid biosynthesis